Reactions with no subsystem in an organism or community that the file does not name (part 52 of 162)
Subsystem of consensus_com (YunliEricHsieh/IMIC), a genome-scale metabolic model of an organism or community that the file does not name. It holds 46886 reactions and 11786 genes.

13119. MNXR136264_c7
   H2O + MNXM11396 → MNXM1 + MNXM9 + MNXM5131  (cytosol_7)

13120. MNXR136259_c7
   MNXM66 + MNXM8378 → MNXM1103302 + MNXM11360  (cytosol_7)
   Genes: HLX49_RS16445

13121. MNXR136265_c7
   H2O + MNXM11360 → MNXM1 + MNXM9 + MNXM5125  (cytosol_7)

13122. MNXR136260_c7
   MNXM66 + MNXM8380 → MNXM1103302 + MNXM11394  (cytosol_7)
   Genes: HLX49_RS16445

13123. MNXR136266_c7
   H2O + MNXM11394 → MNXM1 + MNXM9 + MNXM5130  (cytosol_7)

13124. MNXR137661_c7
   MNXM66 + MNXM1755 → MNXM77 + MNXM1843  (cytosol_7)
   Genes: HLX49_RS16920

13125. MNXR144907_c7
   MNXM66 + MNXM723089 → MNXM77 + MNXM13204  (cytosol_7)
   Genes: HLX49_RS16920

13126. MNXR137892_c7
   MNXM66 + MNXM740100 → MNXM376 + MNXM77  (cytosol_7)
   Genes: HLX49_RS16920

13127. MNXR135825_c7
   MNXM66 + MNXM726235 → MNXM1103432 + MNXM740696  (cytosol_7)
   Genes: HLX49_RS11750 or HLX49_RS11535

13128. MNXR151273_c7
   MNXM66 + MNXM728548 → MNXM740696 + MNXM734522  (cytosol_7)
   Genes: HLX49_RS11535

13129. MNXR153689_c7
   MNXM66 + MNXM1103718 → MNXM11 + MNXM740148  (cytosol_7)
   Genes: HLX49_RS12700

13130. MNXR135845_c7
   H2O + MNXM91047 → 2 MNXM1 + MNXM66 + MNXM900  (cytosol_7)
   Genes: HLX49_RS07085

13131. MNXR145115_c7
   H2O + MNXM734941 → MNXM1 + MNXM66 + MNXM218  (cytosol_7)
   Genes: HLX49_RS06295 and HLX49_RS06290 and HLX49_RS16120 and HLX49_RS03310

13132. MNXR151787_c7
   MNXM731834 + 2 MNXM731953 → 2 MNXM1 + MNXM23 + 2 MNXM731962  (cytosol_7)
   Genes: HLX49_RS06180

13133. MNXR101039_c7
   MNXM731834 + MNXM232 → MNXM23 + MNXM191  (cytosol_7)
   Genes: HLX49_RS10190 and HLX49_RS10180

13134. MNXR95377_c7
   H2O + MNXM817 → MNXM26 + MNXM741175  (cytosol_7)
   Genes: HLX49_RS00800 or HLX49_RS10040

13135. MNXR191572_c7_r
   MNXM162 → MNXM1107753  (cytosol_7)
   Genes: HLX49_RS08170

13136. MNXR191572_c7
   MNXM1107753 → MNXM162  (cytosol_7)
   Genes: HLX49_RS08170

13137. MNXR173177_c7
   MNXM1107753 → MNXM3963  (cytosol_7)
   Genes: HLX49_RS08170

13138. MNXR173177_c7_r
   MNXM3963 → MNXM1107753  (cytosol_7)
   Genes: HLX49_RS08170

13139. MNXR173260_c7_r
   H2O + MNXM1092518 → MNXM3963  (cytosol_7)
   Genes: HLX49_RS08170

13140. MNXR191571_c7_r
   MNXM89661 → MNXM1107753  (cytosol_7)
   Genes: HLX49_RS08170

13141. MNXR191427_c7_r
   MNXM89661 → H2O + MNXM1092518  (cytosol_7)
   Genes: HLX49_RS08170

13142. MNXR112794_c7
   MNXM733156 + MNXM733066 → MNXM1103841 + MNXM1676  (cytosol_7)
   Genes: HLX49_RS02005

13143. MNXR112794_c7_r
   MNXM1103841 + MNXM1676 → MNXM733156 + MNXM733066  (cytosol_7)
   Genes: HLX49_RS02005

13144. MNXR109896_c7
   H2O + MNXM735438 + MNXM3668 → MNXM732620 + MNXM69 + MNXM924  (cytosol_7)
   Genes: HLX49_RS12370

13145. MNXR102560_c7
   H2O + MNXM5266 → MNXM9 + MNXM1771  (cytosol_7)

13146. MNXR135933_c7
   H2O + MNXM5266 → MNXM1 + MNXM9 + MNXM162584  (cytosol_7)

13147. MNXR135787_c7_r
   MNXM8 + MNXM728703 → MNXM1 + MNXM10 + MNXM5958  (cytosol_7)
   Genes: HLX49_RS02090

13148. MNXR145013_c7_r
   MNXM8 + MNXM728793 → MNXM1 + MNXM10 + MNXM172  (cytosol_7)
   Genes: HLX49_RS01000 or HLX49_RS02945 or HLX49_RS06010 or HLX49_RS05990 or HLX49_RS06195 or HLX49_RS12535 or HLX49_RS14525

13149. MNXR135785_c7_r
   MNXM8 + MNXM162484 → MNXM1 + MNXM10 + MNXM728720  (cytosol_7)
   Genes: HLX49_RS04100 or HLX49_RS02090

13150. MNXR146377_c7
   H2O + MNXM507505 → MNXM9 + MNXM733314  (cytosol_7)
   Genes: HLX49_RS09545

13151. MNXR134290_c7
   MNXM1103718 + MNXM733314 → MNXM1 + MNXM1102191 + MNXM507505  (cytosol_7)
   Genes: HLX49_RS05295

13152. MNXR189046_c7
   MNXM1101474 + MNXM733314 → MNXM1 + MNXM507505 + MNXM1102128  (cytosol_7)
   Genes: HLX49_RS05295

13153. MNXR134292_c7
   MNXM1103428 + MNXM733314 → MNXM1 + MNXM1104559 + MNXM507505  (cytosol_7)
   Genes: HLX49_RS05295

13154. MNXR147494_c7
   H2O + MNXM740943 → MNXM1 + MNXM9 + MNXM725992  (cytosol_7)

13155. MNXR136187_c7
   H2O + MNXM740943 → MNXM1 + MNXM9 + MNXM90562  (cytosol_7)

13156. MNXR144688_c7
   MNXM739669 + MNXM5258 → MNXM1137674 + MNXM7630  (cytosol_7)
   Genes: HLX49_RS09945 and HLX49_RS10095 and HLX49_RS16540

13157. MNXR195399_c7
   H2O + MNXM1137674 → 2 MNXM1 + MNXM9 + MNXM733032  (cytosol_7)
   Genes: HLX49_RS07750

13158. MNXR144688_c7_r
   MNXM1137674 + MNXM7630 → MNXM739669 + MNXM5258  (cytosol_7)
   Genes: HLX49_RS09945 and HLX49_RS10095 and HLX49_RS16540

13159. MNXR152862_c7
   MNXM418 + MNXM741486 → MNXM1 + MNXM26 + MNXM732923  (cytosol_7)
   Genes: HLX49_RS04570 or HLX49_RS08290

13160. MNXR102639_c7
   MNXM1334 + MNXM732923 → MNXM9 + MNXM731932  (cytosol_7)
   Genes: HLX49_RS09375

13161. MNXR104316_c7
   H2O + MNXM731932 → MNXM23 + MNXM729302 + MNXM733066  (cytosol_7)
   Genes: HLX49_RS00440 or HLX49_RS06915 or HLX49_RS09375

13162. MNXR152863_c7
   MNXM418 + MNXM741486 → MNXM1 + MNXM26 + MNXM732924  (cytosol_7)
   Genes: HLX49_RS04570 or HLX49_RS08290

13163. MNXR146403_c7
   H2O + MNXM3 + MNXM741486 → 2 MNXM1 + MNXM728294 + MNXM9 + MNXM1339  (cytosol_7)
   Genes: HLX49_RS07805

13164. MNXR153724_c7
   H2O + MNXM5116 → MNXM1 + MNXM729302 + MNXM1107945  (cytosol_7)
   Genes: HLX49_RS12595

13165. MNXR189052_c7
   MNXM1103718 + MNXM1107945 → MNXM1 + MNXM1102191 + MNXM1103932  (cytosol_7)
   Genes: HLX49_RS05295

13166. MNXR108040_c7
   MNXM1101474 + MNXM1107945 → MNXM1 + MNXM1102128 + MNXM1103932  (cytosol_7)
   Genes: HLX49_RS05295

13167. MNXR189916_c7
   MNXM1103428 + MNXM1107945 → MNXM1 + MNXM1104559 + MNXM1103932  (cytosol_7)
   Genes: HLX49_RS05295

13168. MNXR189145_c7_r
   MNXM1107945 → MNXM1103987  (cytosol_7)
   Genes: HLX49_RS02245 or HLX49_RS02250

13169. MNXR195401_c7
   7 MNXM83 + MNXM1102546 → 7 MNXM1 + 7 MNXM11 + MNXM1137674  (cytosol_7)
   Genes: HLX49_RS05145

13170. MNXR112252_c7
   MNXM83 + MNXM7287 → 3 MNXM1 + MNXM11 + MNXM731628  (cytosol_7)
   Genes: HLX49_RS05145

13171. MNXR110952_c7
   MNXM83 + MNXM731628 → MNXM1 + MNXM11 + MNXM1137674  (cytosol_7)
   Genes: HLX49_RS05145

13172. MNXR112251_c7
   MNXM83 + MNXM7288 → MNXM1 + MNXM11 + MNXM7287  (cytosol_7)
   Genes: HLX49_RS05145

13173. MNXR112250_c7
   MNXM83 + MNXM7285 → MNXM1 + MNXM11 + MNXM7288  (cytosol_7)
   Genes: HLX49_RS05145

13174. MNXR112249_c7
   MNXM83 + MNXM7286 → MNXM1 + MNXM11 + MNXM7285  (cytosol_7)
   Genes: HLX49_RS05145

13175. MNXR191093_c7
   MNXM83 + MNXM1103344 → MNXM1 + MNXM11 + MNXM1102546  (cytosol_7)
   Genes: HLX49_RS05145

13176. MNXR189060_c7_r
   MNXM4269 → MNXM1102965  (cytosol_7)
   Genes: HLX49_RS08210

13177. MNXR147878_c7
   MNXM727657 + MNXM738067 → MNXM1 + MNXM124865 + MNXM1105116  (cytosol_7)
   Genes: HLX49_RS04570 or HLX49_RS08290

13178. MNXR173316_c7
   MNXM727657 + MNXM2112 → MNXM1 + MNXM124865 + MNXM1105116  (cytosol_7)
   Genes: HLX49_RS04570 or HLX49_RS08290

13179. MNXR144493_c7
   MNXM738702 + 2 MNXM735438 + 2 MNXM727822 → 2 H2O + MNXM1 + MNXM5 + 2 MNXM732471 + 2 MNXM1107903  (cytosol_7)
   Genes: HLX49_RS01020

13180. MNXR102540_c7
   MNXM738702 + MNXM1218 → MNXM5 + MNXM734080  (cytosol_7)
   Genes: HLX49_RS11605

13181. MNXR134428_c7
   MNXM738702 + MNXM4027 → MNXM5 + MNXM9 + MNXM1453  (cytosol_7)
   Genes: HLX49_RS00175

13182. MNXR106738_c7
   MNXM738702 + MNXM5925 → MNXM5 + MNXM738068 + MNXM490899  (cytosol_7)
   Genes: HLX49_RS16415

13183. MNXR153200_c7
   MNXM337 → MNXM737312  (cytosol_7)
   Genes: HLX49_RS01420 or HLX49_RS09910

13184. MNXR100784_c7
   MNXM337 → MNXM799  (cytosol_7)
   Genes: HLX49_RS06840

13185. MNXR191964_c7
   H2O + MNXM799 → MNXM23 + MNXM1107702  (cytosol_7)
   Genes: HLX49_RS02975 or HLX49_RS04815

13186. MNXR146373_c7
   MNXM799 → MNXM23 + MNXM730078  (cytosol_7)
   Genes: HLX49_RS05345

13187. MNXR100784_c7_r
   MNXM799 → MNXM337  (cytosol_7)
   Genes: HLX49_RS06840

13188. MNXR146433_c7_r
   MNXM726711 + MNXM740871 → 2 MNXM1 + MNXM1104857  (cytosol_7)
   Genes: HLX49_RS05500

13189. MNXR99490_c7
   MNXM735438 + MNXM162674 + MNXM11814 → H2O + MNXM1 + MNXM1105927 + MNXM726339 + MNXM8718  (cytosol_7)

13190. MNXR168728_c7
   H2O + MNXM735438 + MNXM289 → MNXM736417 + MNXM732620 + MNXM464  (cytosol_7)

13191. MNXR145006_c7
   H2O + MNXM735438 + MNXM731265 → MNXM729302 + MNXM732620 + MNXM1378  (cytosol_7)

13192. MNXR146109_c7
   1.5 MNXM735438 + MNXM351 → 3 H2O + MNXM1108136  (cytosol_7)
   Genes: HLX49_RS07600 or HLX49_RS09570

13193. MNXR104272_c7
   H2O + MNXM735438 + MNXM300 → MNXM736417 + MNXM29 + MNXM732620  (cytosol_7)
   Genes: HLX49_RS12370

13194. MNXR162666_c7
   MNXM735438 + MNXM733232 → MNXM20 + MNXM732620  (cytosol_7)
   Genes: HLX49_RS03725

13195. MNXR146729_c7
   2 H2O + MNXM735438 + MNXM1105965 → MNXM13 + MNXM738834 + MNXM732620  (cytosol_7)

13196. MNXR95769_c7
   H2O + MNXM738834 → MNXM1 + MNXM584  (cytosol_7)

13197. MNXR102013_c7
   MNXM735438 + 2 MNXM9868 → 2 MNXM1 + 2 MNXM107 + 2 MNXM398  (cytosol_7)
   Genes: HLX49_RS00820 or HLX49_RS04100

13198. MNXR144495_c7
   H2O + MNXM735438 + MNXM1107418 → MNXM1 + MNXM726339  (cytosol_7)
   Genes: HLX49_RS06120

13199. MNXR153135_c7
   MNXM735438 + MNXM731896 → MNXM1 + MNXM726701  (cytosol_7)
   Genes: HLX49_RS01710

13200. MNXR134324_c7
   3 MNXM735438 + 2 MNXM734792 → 3 MNXM732620 + MNXM7176  (cytosol_7)
   Genes: HLX49_RS15650 or HLX49_RS17010

13201. MNXR139179_c7
   MNXM735438 + MNXM1105120 → MNXM732620 + MNXM731654  (cytosol_7)
   Genes: HLX49_RS04120 or HLX49_RS04125

13202. MNXR145570_c7
   MNXM735438 + MNXM726720 → MNXM730865  (cytosol_7)
   Genes: HLX49_RS06040

13203. MNXR95032_c7
   MNXM735438 + MNXM961 → MNXM1 + MNXM2927  (cytosol_7)
   Genes: HLX49_RS01710

13204. MNXR109552_c7
   MNXM735438 + MNXM6850 → MNXM1 + MNXM30800  (cytosol_7)
   Genes: HLX49_RS01710

13205. MNXR109554_c7
   MNXM735438 + MNXM2332 → MNXM1 + MNXM38063  (cytosol_7)
   Genes: HLX49_RS01710

13206. MNXR109895_c7
   H2O + MNXM735438 + MNXM300 → MNXM732620 + MNXM69 + MNXM255  (cytosol_7)
   Genes: HLX49_RS12370

13207. MNXR149886_c7
   MNXM735438 + MNXM1373 → MNXM727854  (cytosol_7)
   Genes: HLX49_RS06040

13208. MNXR147254_c7
   MNXM735438 + MNXM732791 → MNXM732620 + MNXM730326  (cytosol_7)
   Genes: HLX49_RS03725 and HLX49_RS06180 and HLX49_RS06175

13209. MNXR151920_c7
   H2O + MNXM735438 + MNXM2772 → 2 MNXM1 + MNXM726339 + MNXM730246  (cytosol_7)
   Genes: HLX49_RS01710

13210. MNXR147767_c7
   MNXM735438 + MNXM778 → MNXM1 + MNXM732620 + MNXM731588  (cytosol_7)
   Genes: HLX49_RS04125

13211. MNXR191237_c7
   4 MNXM735438 + 2 MNXM734792 → 2 MNXM1 + 2 MNXM732620 + MNXM7176 + 2 MNXM1107908  (cytosol_7)
   Genes: HLX49_RS15650 or HLX49_RS17010

13212. MNXR103132_c7
   3 MNXM735438 + MNXM351 → 3 MNXM732620 + MNXM1108136  (cytosol_7)
   Genes: HLX49_RS07600

13213. MNXR99616_c7_r
   MNXM618 + MNXM39 → MNXM291 + MNXM738242  (cytosol_7)
   Genes: HLX49_RS00855 or HLX49_RS05975

13214. MNXR99616_c7
   MNXM291 + MNXM738242 → MNXM618 + MNXM39  (cytosol_7)
   Genes: HLX49_RS00855 or HLX49_RS05975

13215. MNXR97428_c7
   H2O + MNXM252 → MNXM1 + MNXM465  (cytosol_7)
   Genes: HLX49_RS04095 or HLX49_RS16830

13216. MNXR145844_c7
   MNXM725916 → H2O + MNXM727024  (cytosol_7)
   Genes: HLX49_RS04505

13217. MNXR190948_c7
   MNXM1104207 + MNXM394 → MNXM1 + MNXM1103302 + MNXM152  (cytosol_7)
   Genes: HLX49_RS06440

13218. MNXR100324_c7
   MNXM89612 → H2O + MNXM1526  (cytosol_7)

13219. MNXR134251_c7
   MNXM89612 → H2O + MNXM732881  (cytosol_7)

13220. MNXR173144_c7
   MNXM89612 → H2O + MNXM732880  (cytosol_7)

13221. MNXR173145_c7
   MNXM89612 → H2O + MNXM909  (cytosol_7)

13222. MNXR151795_c7
   2 MNXM731953 + MNXM1105119 → 3 MNXM1 + 2 MNXM731962 + MNXM727871  (cytosol_7)
   Genes: HLX49_RS04125

13223. MNXR152479_c7
   2 MNXM731953 + MNXM727871 → 2 MNXM1 + 2 MNXM731962 + MNXM1108062  (cytosol_7)
   Genes: HLX49_RS04125

13224. MNXR101441_c7
   MNXM509 + MNXM1107192 → MNXM223 + MNXM46  (cytosol_7)

13225. MNXR145569_c7
   MNXM1107192 + MNXM727389 → MNXM46 + MNXM7517  (cytosol_7)

13226. MNXR173330_c7
   MNXM1107192 + MNXM1106720 → MNXM1105026 + MNXM736965  (cytosol_7)
   Genes: HLX49_RS00580 or HLX49_RS03045 or HLX49_RS09485 or HLX49_RS10375

13227. MNXR107082_c7_r
   MNXM1105026 → MNXM1105027  (cytosol_7)
   Genes: HLX49_RS12640

13228. MNXR107082_c7
   MNXM1105027 → MNXM1105026  (cytosol_7)
   Genes: HLX49_RS12640

13229. MNXR173330_c7_r
   MNXM1105026 + MNXM736965 → MNXM1107192 + MNXM1106720  (cytosol_7)
   Genes: HLX49_RS00580 or HLX49_RS03045 or HLX49_RS09485 or HLX49_RS10375

13230. MNXR173331_c7
   MNXM1107192 + MNXM1106720 → MNXM1105027 + MNXM736965  (cytosol_7)
   Genes: HLX49_RS00580 or HLX49_RS03045 or HLX49_RS09485 or HLX49_RS10375

13231. MNXR173331_c7_r
   MNXM1105027 + MNXM736965 → MNXM1107192 + MNXM1106720  (cytosol_7)
   Genes: HLX49_RS00580 or HLX49_RS03045 or HLX49_RS09485 or HLX49_RS10375

13232. MNXR99705_c7_r
   MNXM1107192 → H2O + MNXM737340  (cytosol_7)
   Genes: HLX49_RS07280

13233. MNXR150158_c7
   H2O + MNXM728548 → MNXM1 + MNXM314 + MNXM740696  (cytosol_7)

13234. MNXR136304_c7
   24 MNXM1104529 + MNXM5827 → 24 MNXM1102128 + MNXM8894  (cytosol_7)
   Genes: HLX49_RS12715 and HLX49_RS04415

13235. MNXR136308_c7
   24 MNXM1104529 + MNXM5797 → 24 MNXM1102128 + MNXM8777  (cytosol_7)
   Genes: HLX49_RS12715 and HLX49_RS04415

13236. MNXR136252_c7
   MNXM3 + MNXM7960 → MNXM40333 + MNXM6582  (cytosol_7)
   Genes: HLX49_RS02535

13237. MNXR136219_c7
   MNXM1103718 + MNXM6582 → MNXM1 + MNXM11 + MNXM8381  (cytosol_7)
   Genes: HLX49_RS05150

13238. MNXR136254_c7
   MNXM3 + MNXM7959 → MNXM40333 + MNXM6581  (cytosol_7)
   Genes: HLX49_RS02535

13239. MNXR136221_c7
   MNXM1103718 + MNXM6581 → MNXM1 + MNXM11 + MNXM8380  (cytosol_7)
   Genes: HLX49_RS05150

13240. MNXR136249_c7
   MNXM3 + MNXM7958 → MNXM40333 + MNXM6580  (cytosol_7)
   Genes: HLX49_RS02535

13241. MNXR136216_c7
   MNXM1103718 + MNXM6580 → MNXM1 + MNXM11 + MNXM8379  (cytosol_7)
   Genes: HLX49_RS05150

13242. MNXR135770_c7
   MNXM3 + MNXM4217 → MNXM40333 + MNXM737491  (cytosol_7)
   Genes: HLX49_RS02535

13243. MNXR153311_c7
   MNXM1103718 + MNXM737491 → MNXM1 + MNXM11 + MNXM736454  (cytosol_7)
   Genes: HLX49_RS05150

13244. MNXR136251_c7
   MNXM3 + MNXM7961 → MNXM40333 + MNXM6583  (cytosol_7)
   Genes: HLX49_RS02535

13245. MNXR136218_c7
   MNXM1103718 + MNXM6583 → MNXM1 + MNXM11 + MNXM8382  (cytosol_7)
   Genes: HLX49_RS05150

13246. MNXR136250_c7
   MNXM3 + MNXM7956 → MNXM40333 + MNXM6573  (cytosol_7)
   Genes: HLX49_RS02535

13247. MNXR136217_c7
   MNXM1103718 + MNXM6573 → MNXM1 + MNXM11 + MNXM8377  (cytosol_7)
   Genes: HLX49_RS05150

13248. MNXR112192_c7_r
   MNXM2032 → MNXM1 + MNXM1107418 + MNXM490899  (cytosol_7)
   Genes: HLX49_RS06120

13249. MNXR190640_c7
   H2O + MNXM1104679 → 2 MNXM1105731  (cytosol_7)

13250. MNXR152193_c7
   MNXM1105731 + MNXM737825 → H2O + MNXM88338  (cytosol_7)
   Genes: HLX49_RS03975 or HLX49_RS09945 or HLX49_RS10095 or HLX49_RS16540

13251. MNXR189592_c7
   H2O + MNXM88338 → MNXM1104679 + MNXM88341  (cytosol_7)

13252. MNXR148804_c7
   MNXM3 + MNXM1104679 + MNXM1108472 → MNXM1 + MNXM9 + MNXM40333 + MNXM730303  (cytosol_7)
   Genes: HLX49_RS03985

13253. MNXR189592_c7_r
   MNXM1104679 + MNXM88341 → H2O + MNXM88338  (cytosol_7)

13254. MNXR152207_c7_r
   MNXM1104679 + MNXM738662 → H2O + MNXM741013  (cytosol_7)

13255. MNXR145563_c7
   H2O + MNXM741013 → MNXM1105731 + MNXM738656  (cytosol_7)
   Genes: HLX49_RS03975 or HLX49_RS09945 or HLX49_RS10095 or HLX49_RS16540

13256. MNXR152195_c7
   MNXM1105731 + MNXM730139 → H2O + MNXM87121  (cytosol_7)
   Genes: HLX49_RS03975 or HLX49_RS09945 or HLX49_RS10095 or HLX49_RS16540

13257. MNXR95693_c7_r
   MNXM1105731 → MNXM1105732  (cytosol_7)
   Genes: HLX49_RS04045 or HLX49_RS12840

13258. MNXR145563_c7_r
   MNXM1105731 + MNXM738656 → H2O + MNXM741013  (cytosol_7)
   Genes: HLX49_RS03975 or HLX49_RS09945 or HLX49_RS10095 or HLX49_RS16540

13259. MNXR152207_c7
   H2O + MNXM741013 → MNXM1104679 + MNXM738662  (cytosol_7)

13260. MNXR152199_c7
   H2O + MNXM738662 → MNXM1105731 + MNXM741015  (cytosol_7)
   Genes: HLX49_RS03975 or HLX49_RS09945 or HLX49_RS10095 or HLX49_RS16540

13261. MNXR152197_c7_r
   MNXM1105731 + MNXM741018 → H2O + MNXM738656  (cytosol_7)
   Genes: HLX49_RS03975 or HLX49_RS09945 or HLX49_RS10095 or HLX49_RS16540

13262. MNXR152197_c7
   H2O + MNXM738656 → MNXM1105731 + MNXM741018  (cytosol_7)
   Genes: HLX49_RS03975 or HLX49_RS09945 or HLX49_RS10095 or HLX49_RS16540

13263. MNXR152199_c7_r
   MNXM1105731 + MNXM741015 → H2O + MNXM738662  (cytosol_7)
   Genes: HLX49_RS03975 or HLX49_RS09945 or HLX49_RS10095 or HLX49_RS16540

13264. MNXR152205_c7_r
   MNXM1105731 + MNXM741015 → H2O + MNXM741018  (cytosol_7)

13265. MNXR152205_c7
   H2O + MNXM741018 → MNXM1105731 + MNXM741015  (cytosol_7)

13266. MNXR152209_c7_r
   MNXM1105731 + MNXM741020 → H2O + MNXM741015  (cytosol_7)

13267. MNXR152209_c7
   H2O + MNXM741015 → MNXM1105731 + MNXM741020  (cytosol_7)

13268. MNXR157513_c7_r
   MNXM1092490 → MNXM1108175  (cytosol_7)

13269. MNXR153746_c7
   MNXM112 → MNXM1108176  (cytosol_7)
   Genes: HLX49_RS12640

13270. MNXR153746_c7_r
   MNXM1108176 → MNXM112  (cytosol_7)
   Genes: HLX49_RS12640

13271. MNXR173148_c7
   MNXM3 + MNXM112 → MNXM1 + MNXM40333 + MNXM1106067  (cytosol_7)
   Genes: HLX49_RS12630

13272. MNXR189008_c7
   MNXM1103104 + MNXM1101474 → MNXM1 + MNXM1104823 + MNXM1102128  (cytosol_7)
   Genes: HLX49_RS06440

13273. MNXR190950_c7
   MNXM1103104 + MNXM394 → MNXM1 + MNXM1104823 + MNXM152  (cytosol_7)
   Genes: HLX49_RS06440

13274. MNXR173147_c7
   H2O + MNXM1103104 → MNXM158 + MNXM3548  (cytosol_7)
   Genes: HLX49_RS10020

13275. MNXR103470_c7_r
   H2O + MNXM1880 → MNXM422  (cytosol_7)
   Genes: HLX49_RS07690

13276. MNXR162603_c7
   MNXM1107623 + MNXM1103718 → H2O + MNXM1105927 + MNXM360  (cytosol_7)
   Genes: HLX49_RS03790

13277. MNXR162604_c7
   MNXM1107623 + MNXM1101474 → H2O + MNXM1105927 + MNXM452  (cytosol_7)
   Genes: HLX49_RS03790

13278. MNXR111672_c7_r
   MNXM738112 → H2O + MNXM737888  (cytosol_7)
   Genes: HLX49_RS08410

13279. MNXR111672_c7
   H2O + MNXM737888 → MNXM738112  (cytosol_7)
   Genes: HLX49_RS08410

13280. MNXR148517_c7
   MNXM727528 → H2O + MNXM1212  (cytosol_7)
   Genes: HLX49_RS01030

13281. MNXR147748_c7
   MNXM729189 → H2O + MNXM728530  (cytosol_7)
   Genes: HLX49_RS08410

13282. MNXR147748_c7_r
   H2O + MNXM728530 → MNXM729189  (cytosol_7)
   Genes: HLX49_RS08410

13283. MNXR173332_c7
   H2O + MNXM1105905 → 2 MNXM1 + MNXM727276 + MNXM1105920  (cytosol_7)
   Genes: HLX49_RS00765

13284. MNXR189353_c7_r
   MNXM1105905 → H2O + MNXM1 + MNXM1104781  (cytosol_7)
   Genes: HLX49_RS08410

13285. MNXR136253_c7
   MNXM3 + MNXM7957 → MNXM40333 + MNXM6574  (cytosol_7)
   Genes: HLX49_RS02535

13286. MNXR136220_c7
   MNXM1103718 + MNXM6574 → MNXM1 + MNXM11 + MNXM8378  (cytosol_7)
   Genes: HLX49_RS05150

13287. MNXR173580_c7
   H2O + MNXM1104890 → MNXM1102128 + MNXM728682  (cytosol_7)
   Genes: HLX49_RS10600

13288. MNXR112850_c7
   MNXM1104890 + MNXM4356 → MNXM1102128 + MNXM14692  (cytosol_7)
   Genes: HLX49_RS10600

13289. MNXR135844_c7
   H2O + MNXM91053 → 2 MNXM1 + MNXM66 + MNXM83847  (cytosol_7)
   Genes: HLX49_RS07085

13290. MNXR145622_c7
   MNXM1104204 → H2O + MNXM1792  (cytosol_7)
   Genes: HLX49_RS08170

13291. MNXR145622_c7_r
   H2O + MNXM1792 → MNXM1104204  (cytosol_7)
   Genes: HLX49_RS08170

13292. MNXR152854_c7_r
   MNXM1104204 → MNXM741276  (cytosol_7)
   Genes: HLX49_RS09315

13293. MNXR152854_c7
   MNXM741276 → MNXM1104204  (cytosol_7)
   Genes: HLX49_RS09315

13294. MNXR191966_c7_r
   MNXM1105131 → MNXM726902  (cytosol_7)
   Genes: HLX49_RS00200

13295. MNXR191966_c7
   MNXM726902 → MNXM1105131  (cytosol_7)
   Genes: HLX49_RS00200

13296. MNXR107991_c7
   H2O + MNXM1103908 → 2 MNXM1 + MNXM727276 + MNXM872  (cytosol_7)
   Genes: HLX49_RS00765

13297. MNXR190438_c7
   H2O + MNXM1103908 → 2 MNXM1 + MNXM727276 + MNXM872  (cytosol_7)
   Genes: HLX49_RS00765

13298. MNXR110871_c7
   2 MNXM1094289 + MNXM4414 → MNXM1781 + MNXM4413  (cytosol_7)
   Genes: HLX49_RS09225

13299. MNXR110871_c7_r
   MNXM1781 + MNXM4413 → 2 MNXM1094289 + MNXM4414  (cytosol_7)
   Genes: HLX49_RS09225

13300. MNXR101273_c7
   MNXM731835 + MNXM232 → MNXM23 + MNXM191  (cytosol_7)
   Genes: HLX49_RS01575 and HLX49_RS01565 and HLX49_RS01570

13301. MNXR101275_c7
   MNXM509 + MNXM731835 → MNXM23 + MNXM223  (cytosol_7)
   Genes: HLX49_RS01575 and HLX49_RS01565 and HLX49_RS01570

13302. MNXR151539_c7_r
   MNXM1101258 → MNXM1104529  (cytosol_7)
   Genes: HLX49_RS15840

13303. MNXR114019_c7_r
   MNXM1140 + MNXM1108542 → MNXM726864 + MNXM1106164  (cytosol_7)
   Genes: HLX49_RS11360

13304. MNXR151688_c7_r
   MNXM726149 → H2O + MNXM1104781  (cytosol_7)
   Genes: HLX49_RS08410

13305. MNXR189850_c7_r
   MNXM145 → MNXM1104056  (cytosol_7)
   Genes: HLX49_RS02250 or HLX49_RS09610

13306. MNXR153437_c7
   MNXM1104711 → H2O + MNXM739105  (cytosol_7)
   Genes: HLX49_RS03050 or HLX49_RS08410

13307. MNXR153437_c7_r
   H2O + MNXM739105 → MNXM1104711  (cytosol_7)
   Genes: HLX49_RS03050 or HLX49_RS08410

13308. MNXR153432_c7_r
   H2O + MNXM1106007 → MNXM1104724  (cytosol_7)
   Genes: HLX49_RS03050 or HLX49_RS07305 or HLX49_RS08410

13309. MNXR153432_c7
   MNXM1104724 → H2O + MNXM1106007  (cytosol_7)
   Genes: HLX49_RS03050 or HLX49_RS07305 or HLX49_RS08410

13310. MNXR162535_c7_r
   H2O + MNXM1106007 → MNXM4930  (cytosol_7)
   Genes: HLX49_RS05260

13311. MNXR162535_c7
   MNXM4930 → H2O + MNXM1106007  (cytosol_7)
   Genes: HLX49_RS05260

13312. MNXR101977_c7
   H2O + MNXM216 → MNXM729302 + MNXM274  (cytosol_7)
   Genes: HLX49_RS02790 or HLX49_RS04815 or HLX49_RS15570

13313. MNXR188489_c7
   H2O + MNXM3 + MNXM1104453 + MNXM274 → MNXM1 + MNXM11 + MNXM9 + MNXM40333 + MNXM1108016  (cytosol_7)
   Genes: HLX49_RS09885

13314. MNXR104901_c7
   H2O + MNXM730135 → MNXM1 + MNXM1104899 + MNXM962  (cytosol_7)
   Genes: HLX49_RS02985

13315. MNXR104384_c7
   H2O + MNXM820 → MNXM1 + MNXM25 + MNXM159 + MNXM729302  (cytosol_7)
   Genes: HLX49_RS09375

13316. MNXR190476_c7
   MNXM1104453 + MNXM1156 → MNXM11 + MNXM3196  (cytosol_7)
   Genes: HLX49_RS04595

13317. MNXR111796_c7
   MNXM1104453 + MNXM1413 → MNXM11 + MNXM6953  (cytosol_7)
   Genes: HLX49_RS04595

13318. MNXR146535_c7
   MNXM1104453 + MNXM740930 → MNXM11 + MNXM5574  (cytosol_7)
   Genes: HLX49_RS04595

13319. MNXR152886_c7_r
   MNXM1104453 + MNXM736127 → MNXM1 + MNXM11 + MNXM1103365  (cytosol_7)
   Genes: HLX49_RS06560

13320. MNXR188613_c7
   H2O + MNXM1104555 → 2 MNXM1 + MNXM1103458 + MNXM58  (cytosol_7)
   Genes: HLX49_RS15980

13321. MNXR190738_c7
   H2O + MNXM1104555 → MNXM9 + MNXM1103086  (cytosol_7)
   Genes: HLX49_RS05345

13322. MNXR156097_c7_r
   MNXM1091758 → H2O + MNXM1091994  (cytosol_7)

13323. MNXR162526_c7_r
   H2O + MNXM1091994 → MNXM1092436  (cytosol_7)
   Genes: HLX49_RS05260

13324. MNXR156089_c7_r
   MNXM1091809 → H2O + MNXM1093436  (cytosol_7)

13325. MNXR162518_c7_r
   H2O + MNXM1093436 → MNXM1092449  (cytosol_7)
   Genes: HLX49_RS05260

13326. MNXR156088_c7_r
   MNXM1091802 → H2O + MNXM1093195  (cytosol_7)

13327. MNXR162540_c7_r
   H2O + MNXM1093195 → MNXM1092446  (cytosol_7)
   Genes: HLX49_RS05260

13328. MNXR146751_c7_r
   MNXM731281 → MNXM169454  (cytosol_7)

13329. MNXR190946_c7
   H2O + MNXM1104543 → 2 MNXM1 + MNXM728294 + MNXM373  (cytosol_7)
   Genes: HLX49_RS15980

13330. MNXR153313_c7
   MNXM90511 + MNXM1103718 → MNXM1 + MNXM11 + MNXM736321  (cytosol_7)
   Genes: HLX49_RS05150

13331. MNXR143163_c7_r
   MNXM727978 → MNXM146251  (cytosol_7)
   Genes: HLX49_RS14145 or HLX49_RS14140

13332. MNXR188545_c7
   H2O + MNXM1103718 → MNXM1 + MNXM11 + MNXM1103302  (cytosol_7)
   Genes: HLX49_RS15980

13333. MNXR190780_c7
   MNXM1103718 + MNXM91919 → MNXM11 + MNXM91139  (cytosol_7)
   Genes: HLX49_RS05150

13334. MNXR188393_c7
   MNXM1101474 + MNXM1105057 → MNXM1 + MNXM738283 + MNXM1102128  (cytosol_7)
   Genes: HLX49_RS02135

13335. MNXR173173_c7
   H2O + MNXM1105760 → MNXM168 + MNXM3548  (cytosol_7)
   Genes: HLX49_RS10020

13336. MNXR188460_c7_r
   MNXM737603 → MNXM1103415  (cytosol_7)
   Genes: HLX49_RS03370

13337. MNXR95886_c7
   H2O + MNXM243 → MNXM1 + MNXM728294  (cytosol_7)
   Genes: HLX49_RS16525

13338. MNXR152761_c7_r
   MNXM729920 → MNXM1105999  (cytosol_7)
   Genes: HLX49_RS02210

13339. MNXR188639_c7_r
   MNXM1104065 → MNXM1104944  (cytosol_7)
   Genes: HLX49_RS02210

13340. MNXR188639_c7
   MNXM1104944 → MNXM1104065  (cytosol_7)
   Genes: HLX49_RS02210

13341. MNXR101080_c7
   MNXM732890 → MNXM728294 + MNXM147499  (cytosol_7)
   Genes: HLX49_RS07615

13342. MNXR150155_c7
   H2O + MNXM728618 → MNXM1 + MNXM740696 + MNXM1043  (cytosol_7)

13343. MNXR150153_c7
   H2O + MNXM728540 → MNXM1 + MNXM740696 + MNXM750  (cytosol_7)

13344. MNXR148506_c7
   H2O + MNXM726235 → MNXM1 + MNXM402 + MNXM740696  (cytosol_7)
   Genes: HLX49_RS01740 or HLX49_RS01975 or HLX49_RS05935

13345. MNXR188535_c7
   H2O + MNXM1102152 → MNXM1 + MNXM9 + MNXM4133  (cytosol_7)
   Genes: HLX49_RS09855

13346. MNXR188247_c7_r
   MNXM1104518 → H2O + MNXM1101868  (cytosol_7)
   Genes: HLX49_RS02460

13347. MNXR99850_c7_r
   MNXM405 → MNXM1453  (cytosol_7)
   Genes: HLX49_RS05765 or HLX49_RS08670

13348. MNXR162297_c7
   H2O + MNXM1094024 → 7 MNXM1 + MNXM11 + MNXM1103553  (cytosol_7)
   Genes: HLX49_RS10750

13349. MNXR96524_c7
   H2O + MNXM148172 → MNXM1 + MNXM4772  (cytosol_7)
   Genes: HLX49_RS08165 or HLX49_RS10985 or HLX49_RS12040 or HLX49_RS15160 or HLX49_RS17020

13350. MNXR101036_c7
   H2O + MNXM4772 → MNXM1 + 2 MNXM1101285  (cytosol_7)

13351. MNXR151686_c7_r
   MNXM726150 → H2O + MNXM1 + MNXM1104781  (cytosol_7)
   Genes: HLX49_RS03050 or HLX49_RS08410

13352. MNXR97809_c7
   H2O + MNXM394 → MNXM1 + MNXM11 + MNXM257  (cytosol_7)
   Genes: HLX49_RS10865 or HLX49_RS15980

13353. MNXR188547_c7
   H2O + MNXM1101474 → MNXM1 + MNXM11 + MNXM1104823  (cytosol_7)
   Genes: HLX49_RS15980

13354. MNXR112806_c7
   MNXM3 + MNXM593 → MNXM1 + MNXM40333 + MNXM2583  (cytosol_7)

13355. MNXR99928_c7_r
   MNXM731056 → MNXM1103987  (cytosol_7)
   Genes: HLX49_RS02250

13356. MNXR153431_c7_r
   H2O + MNXM1104717 → MNXM1104721  (cytosol_7)
   Genes: HLX49_RS03050 or HLX49_RS07305 or HLX49_RS08410

13357. MNXR153431_c7
   MNXM1104721 → H2O + MNXM1104717  (cytosol_7)
   Genes: HLX49_RS03050 or HLX49_RS07305 or HLX49_RS08410

13358. MNXR162527_c7_r
   H2O + MNXM1104717 → MNXM4929  (cytosol_7)
   Genes: HLX49_RS05260

13359. MNXR162527_c7
   MNXM4929 → H2O + MNXM1104717  (cytosol_7)
   Genes: HLX49_RS05260

13360. MNXR153156_c7
   H2O + MNXM736319 → 2 MNXM1 + MNXM1103302 + MNXM90511  (cytosol_7)

13361. MNXR153154_c7
   H2O + MNXM736453 → 2 MNXM1 + MNXM1103302 + MNXM737489  (cytosol_7)

13362. MNXR153146_c7
   H2O + MNXM736328 → 2 MNXM1 + MNXM1103302 + MNXM737414  (cytosol_7)

13363. MNXR190936_c7
   H2O + MNXM1103300 → 2 MNXM1 + MNXM728294 + MNXM1108016  (cytosol_7)
   Genes: HLX49_RS15980

13364. MNXR97143_c7
   MNXM644 → MNXM529  (cytosol_7)
   Genes: HLX49_RS11590

13365. MNXR97143_c7_r
   MNXM529 → MNXM644  (cytosol_7)
   Genes: HLX49_RS11590

13366. MNXR190772_c7
   H2O + MNXM4507 → 2 MNXM1 + MNXM90509 + MNXM1103302  (cytosol_7)

13367. MNXR146120_c7
   H2O + MNXM728132 → MNXM1 + MNXM11 + MNXM729421  (cytosol_7)
   Genes: HLX49_RS10700 or HLX49_RS15980

13368. MNXR146118_c7
   H2O + MNXM729421 → MNXM1397  (cytosol_7)
   Genes: HLX49_RS10700

13369. MNXR103169_c7
   MNXM1397 → MNXM1408  (cytosol_7)
   Genes: HLX49_RS10690

13370. MNXR103169_c7_r
   MNXM1408 → MNXM1397  (cytosol_7)
   Genes: HLX49_RS10690

13371. MNXR146119_c7_r
   MNXM1397 → H2O + MNXM729422  (cytosol_7)
   Genes: HLX49_RS10700

13372. MNXR146119_c7
   H2O + MNXM729422 → MNXM1397  (cytosol_7)
   Genes: HLX49_RS10700

13373. MNXR103156_c7
   MNXM1489 → MNXM1455  (cytosol_7)
   Genes: HLX49_RS14180

13374. MNXR146297_c7
   H2O + MNXM731817 → MNXM1108051 + MNXM123  (cytosol_7)

13375. MNXR190490_c7
   H2O + MNXM2806 → MNXM1105858 + MNXM376  (cytosol_7)
   Genes: HLX49_RS04360 or HLX49_RS12500

13376. MNXR109344_c7
   H2O + MNXM2806 → MNXM376 + MNXM1105856  (cytosol_7)
   Genes: HLX49_RS12500

13377. MNXR137142_c7
   H2O + MNXM8670 → MNXM1 + MNXM29 + MNXM114  (cytosol_7)
   Genes: HLX49_RS05375

13378. MNXR154648_c7
   H2O + MNXM1094047 → MNXM741173 + MNXM114 + MNXM1107769  (cytosol_7)
   Genes: HLX49_RS05375

13379. MNXR154649_c7
   H2O + MNXM1093318 → MNXM741173 + MNXM29 + MNXM1106164  (cytosol_7)
   Genes: HLX49_RS05375

13380. MNXR154650_c7
   H2O + MNXM1093069 → MNXM37 + 2 MNXM29  (cytosol_7)
   Genes: HLX49_RS05375

13381. MNXR154651_c7
   H2O + MNXM1094117 → MNXM741173 + MNXM29 + MNXM737787  (cytosol_7)
   Genes: HLX49_RS05375

13382. MNXR154660_c7
   H2O + MNXM1092541 → MNXM1105732 + MNXM1107769  (cytosol_7)
   Genes: HLX49_RS00065

13383. MNXR154661_c7
   H2O + MNXM1092542 → MNXM1105732 + MNXM1106762  (cytosol_7)
   Genes: HLX49_RS00065

13384. MNXR154662_c7
   H2O + MNXM1092543 → MNXM1105732 + MNXM142  (cytosol_7)
   Genes: HLX49_RS00065

13385. MNXR154663_c7
   H2O + MNXM1092544 → MNXM1105732 + MNXM741553  (cytosol_7)
   Genes: HLX49_RS00065

13386. MNXR154664_c7
   H2O + MNXM1093067 → MNXM37 + MNXM29  (cytosol_7)
   Genes: HLX49_RS00065

13387. MNXR154665_c7
   H2O + MNXM1093068 → MNXM741173 + MNXM29  (cytosol_7)
   Genes: HLX49_RS00065

13388. MNXR154666_c7
   H2O + MNXM1093070 → MNXM29 + MNXM738804  (cytosol_7)
   Genes: HLX49_RS00065

13389. MNXR154667_c7
   H2O + MNXM1093071 → MNXM29 + MNXM737787  (cytosol_7)
   Genes: HLX49_RS00065

13390. MNXR154668_c7
   H2O + MNXM1093180 → MNXM29 + MNXM1107769  (cytosol_7)
   Genes: HLX49_RS00065

13391. MNXR154669_c7
   H2O + MNXM1093181 → 2 MNXM1107769  (cytosol_7)
   Genes: HLX49_RS00065

13392. MNXR152982_c7
   H2O + MNXM739962 → MNXM29 + MNXM114  (cytosol_7)
   Genes: HLX49_RS00065

13393. MNXR151645_c7
   H2O + MNXM733261 → MNXM1 + MNXM1170  (cytosol_7)

13394. MNXR154851_c7
   H2O + MNXM1092595 → MNXM729302 + MNXM144  (cytosol_7)
   Genes: HLX49_RS06190

13395. MNXR151156_c7
   H2O + MNXM1107797 → MNXM1105858 + MNXM1137670  (cytosol_7)
   Genes: HLX49_RS04360 or HLX49_RS12500

13396. MNXR152136_e7
   H2O + MNXM730508 → D-Glucose + Methanol  (extracellular space)
   Genes: HLX49_RS12500

13397. MNXR96248_e7
   H2O + MNXM10816 → D-Glucose + Methanol  (extracellular space)
   Genes: HLX49_RS12500

13398. MNXR96704_c7
   H2O + MNXM1547 → MNXM1 + MNXM90 + MNXM58  (cytosol_7)

13399. MNXR155665_c7
   H2O + MNXM1092591 → MNXM1105731 + MNXM1105732  (cytosol_7)
   Genes: HLX49_RS06190

13400. MNXR155666_c7
   H2O + MNXM1092592 → 2 MNXM1105731  (cytosol_7)
   Genes: HLX49_RS06190

13401. MNXR155667_c7
   H2O + MNXM1092593 → MNXM1105731 + MNXM29  (cytosol_7)
   Genes: HLX49_RS06190

13402. MNXR155668_c7
   H2O + MNXM1092594 → MNXM1105731 + MNXM1106762  (cytosol_7)
   Genes: HLX49_RS06190

13403. MNXR190194_c7
   H2O + MNXM726813 → MNXM1105935 + MNXM1105999  (cytosol_7)
   Genes: HLX49_RS15180

13404. MNXR153570_c7
   H2O + MNXM725918 → MNXM1105858 + MNXM1105810  (cytosol_7)
   Genes: HLX49_RS00055

13405. MNXR100345_c7
   H2O + MNXM727715 → 2 MNXM29  (cytosol_7)
   Genes: HLX49_RS00065

13406. MNXR152180_c7
   H2O + MNXM739788 → MNXM29 + MNXM741664  (cytosol_7)
   Genes: HLX49_RS00065

13407. MNXR100410_c7
   H2O + MNXM367 → MNXM1 + MNXM66 + MNXM90  (cytosol_7)
   Genes: HLX49_RS06290 or HLX49_RS16120

13408. MNXR100410_e7
   Sn-Glycero-3-phosphocholine + H2O → H+ + Glycerol 3-phosphate + Choline  (extracellular space)
   Genes: HLX49_RS06295

13409. MNXR145117_c7
   H2O + MNXM741693 → MNXM1 + MNXM737787 + MNXM66  (cytosol_7)
   Genes: HLX49_RS06290

13410. MNXR145117_e7
   Glycerophosphoserine + H2O → H+ + Glycerol 3-phosphate + L-Serine  (extracellular space)
   Genes: HLX49_RS06295

13411. MNXR189644_c7
   H2O + MNXM1517 → MNXM1 + MNXM66 + MNXM1105941  (cytosol_7)
   Genes: HLX49_RS06290 or HLX49_RS06295

13412. MNXR189644_e7
   Sn-Glycero-3-phospho-1-inositol + H2O → H+ + Myo-Inositol + Glycerol 3-phosphate  (extracellular space)

13413. MNXR100446_e7
   2 Reduced glutathione + Hydrogen peroxide → Oxidized glutathione + 2 H2O  (extracellular space)
   Genes: HLX49_RS15415

13414. MNXR100136_e7
   Reduced glutathione + H2O → Cys Gly + L-Glutamate  (extracellular space)

13415. MNXR145403_e7
   Lactose + H2O → D-Galactose + D-Glucose  (extracellular space)
   Genes: HLX49_RS07940

13416. MNXR101011_c7
   H2O + MNXM4026 → MNXM741173 + MNXM1105732  (cytosol_7)
   Genes: HLX49_RS00065

13417. MNXR101187_c7
   H2O + MNXM3448 → MNXM1 + MNXM1107900 + MNXM1106082  (cytosol_7)

13418. MNXR145114_c7
   H2O + MNXM1106082 → MNXM1 + MNXM66 + MNXM218  (cytosol_7)
   Genes: HLX49_RS06290 or HLX49_RS16120

13419. MNXR145536_c7
   H2O + MNXM734566 → MNXM732052 + MNXM1105857  (cytosol_7)
   Genes: HLX49_RS07460

13420. MNXR145560_e7
   Two linked disacharide pentapeptide murein units (uncrosslinked, middle of chain) → D-Alanine + Two disacharide linked murein units, pentapeptide crosslinked tetrapeptide (A2pm->D-ala) (middle of chain)  (extracellular space)

13421. MNXR152188_e7
   Two linked disacharide pentapeptide murein units (uncrosslinked, middle of chain) → D-Alanyl-D-alanine + Two disacharide linked murein units, pentapeptide corsslinked tripeptide (A2pm->A2pm) (middle of chain)  (extracellular space)

13422. MNXR152190_e7
   Three linked disacharide pentapeptide murein units (uncrosslinked, middle of chain) → 2 D-Alanine + Three disacharide linked murein units (pentapeptide crosslinked tetrapeptide (A2pm->D-ala) tetrapeptide corsslinked tetrapeptide (A2pm->D-ala)) (middle of chain)  (extracellular space)

13423. MNXR145562_e7
   Two linked disacharide pentapeptide murein units (uncrosslinked, middle of chain) + H2O → D-Alanine + Two linked disacharide pentapeptide and tetrapeptide murein units (uncrosslinked, middle of chain)  (extracellular space)
   Genes: HLX49_RS14345 or HLX49_RS14590

13424. MNXR145626_c7
   H2O + MNXM1104130 → MNXM1137670 + MNXM1093344  (cytosol_7)
   Genes: HLX49_RS03750

13425. MNXR188425_c7
   H2O + MNXM1093344 → MNXM1137670 + MNXM1104039  (cytosol_7)
   Genes: HLX49_RS03750

13426. MNXR188423_c7
   H2O + MNXM1104039 → MNXM1137670 + MNXM1104617  (cytosol_7)
   Genes: HLX49_RS03750

13427. MNXR188421_c7
   H2O + MNXM1104617 → MNXM1137670 + MNXM1104527  (cytosol_7)
   Genes: HLX49_RS03750 or HLX49_RS07700

13428. MNXR183534_c7
   H2O + MNXM1104527 → MNXM1137670 + MNXM1106000  (cytosol_7)
   Genes: HLX49_RS03750 or HLX49_RS04350 or HLX49_RS07700

13429. MNXR184967_c7
   H2O + MNXM1106000 → 2 MNXM1137670  (cytosol_7)
   Genes: HLX49_RS00725 or HLX49_RS03750 or HLX49_RS04350

13430. MNXR145720_c7
   MNXM1106000 → MNXM1106022  (cytosol_7)
   Genes: HLX49_RS00725 or HLX49_RS03750

13431. MNXR145720_c7_r
   MNXM1106022 → MNXM1106000  (cytosol_7)
   Genes: HLX49_RS00725 or HLX49_RS03750

13432. MNXR192194_c7
   H2O + MNXM1106000 → 2 MNXM1105027  (cytosol_7)
   Genes: HLX49_RS04330

13433. MNXR145722_c7_r
   MNXM1106022 → MNXM1106002  (cytosol_7)
   Genes: HLX49_RS00725 or HLX49_RS03750

13434. MNXR192195_c7
   H2O + MNXM1106002 → 2 MNXM1105027  (cytosol_7)
   Genes: HLX49_RS04330

13435. MNXR145722_c7
   MNXM1106002 → MNXM1106022  (cytosol_7)
   Genes: HLX49_RS00725 or HLX49_RS03750

13436. MNXR145628_c7
   2 H2O + MNXM737241 → 2 MNXM1137670  (cytosol_7)
   Genes: HLX49_RS03750

13437. MNXR145207_c7
   H2O + MNXM726951 → MNXM1107769 + MNXM144  (cytosol_7)
   Genes: HLX49_RS06190 or HLX49_RS07215 or HLX49_RS16095

13438. MNXR102543_c7
   H2O + MNXM2074 → MNXM9 + MNXM222  (cytosol_7)
   Genes: HLX49_RS12390 or HLX49_RS16905

13439. MNXR188670_e7
   6 H2O + MNXM1106105 → Myo-Inositol + 6 Phosphate  (extracellular space)

13440. MNXR102976_e7
   Phosphatidylethanolamine (ditetradec-7-enoyl, n-C14:1) + H2O → H+ + Tetradecenoate (n-C14:1) + MNXM3447  (extracellular space)

13441. MNXR102978_e7
   Phosphatidylethanolamine (dihexadec-9enoyl, n-C16:1) + H2O → H+ + Hexadecenoate (n-C16:1) + 2-Acyl-sn-glycero-3-phosphoethanolamine (n-C16:1)  (extracellular space)

13442. MNXR102996_e7
   Phosphatidylethanolamine (didodecanoyl, n-C12:0) + H2O → H+ + 1-Acyl-sn-glycero-3-phosphoethanolamine (n-C12:0) + Dodecanoate (n-C12:0)  (extracellular space)

13443. MNXR162427_e7
   MNXM1092967 → MNXM1094076  (extracellular space)

13444. MNXR162428_e7
   MNXM1094076 → Pyoverdine P putida specific  (extracellular space)
   Genes: HLX49_RS04400

13445. Ferripyoverdine complex formation  P putida KT2440 specific
   Pyoverdine P putida specific + Iron (Fe3+) → Ferrypyoverdine P putida KT2440 specific  (extracellular space)
   Genes: HLV40_RS05760

13446. Ferrypyoverdine  dissociation reduction  Pputida specific
   2 Ferrypyoverdine P putida KT2440 specific + Reduced pyrroloquinoline-quinone → 2 H+ + 2 Pyoverdine P putida specific + Pyrroloquinoline-quinone + 2 Fe2+  (extracellular space)
   Genes: none (spontaneous)

13447. Ferrypyoverdine  dissociation reduction  Pputida specific
   2 H+ + 2 Pyoverdine P putida specific + Pyrroloquinoline-quinone + 2 Fe2+ → 2 Ferrypyoverdine P putida KT2440 specific + Reduced pyrroloquinoline-quinone  (extracellular space)
   Genes: none (spontaneous)

13448. Ferripyoverdine complex formation  P putida KT2440 specific
   Ferrypyoverdine P putida KT2440 specific → Pyoverdine P putida specific + Iron (Fe3+)  (extracellular space)
   Genes: HLV40_RS00975 or HLV40_RS06515

13449. MNXR157445_e1
   Pyoverdine P putida specific + Iron (Fe3+) → Ferrypyoverdine P putida KT2440 specific  (extracellular space)
   Genes: HLX43_03880 or HLX43_04610 or HLX43_05190

13450. MNXR157443_e1
   2 Ferrypyoverdine P putida KT2440 specific + Reduced pyrroloquinoline-quinone → 2 H+ + 2 Pyoverdine P putida specific + Pyrroloquinoline-quinone + 2 Fe2+  (extracellular space)
   Genes: none (spontaneous)

13451. MNXR157443_e1_r
   2 H+ + 2 Pyoverdine P putida specific + Pyrroloquinoline-quinone + 2 Fe2+ → 2 Ferrypyoverdine P putida KT2440 specific + Reduced pyrroloquinoline-quinone  (extracellular space)
   Genes: none (spontaneous)

13452. MNXR157445_e1_r
   Ferrypyoverdine P putida KT2440 specific → Pyoverdine P putida specific + Iron (Fe3+)  (extracellular space)
   Genes: HLX43_08040

13453. MNXR157445_e10
   Pyoverdine P putida specific + Iron (Fe3+) → Ferrypyoverdine P putida KT2440 specific  (extracellular space)
   Genes: none (spontaneous)

13454. MNXR157443_e10
   2 Ferrypyoverdine P putida KT2440 specific + Reduced pyrroloquinoline-quinone → 2 H+ + 2 Pyoverdine P putida specific + Pyrroloquinoline-quinone + 2 Fe2+  (extracellular space)